AGORA2 Streptococcus pneumoniae ATCC 700669: Glycine, serine, alanine, and threonine metabolism
Organism: Streptococcus pneumoniae ATCC 700669
12 reactions and 11 genes.

1. aspartate kinase, irreversible
   L-aspartate + ATP → 4-Phospho-L-aspartate + ADP  (cytosol)
   Genes: 561276.4.423.peg

2. aspartate-semialdehyde dehydrogenase, EC 1.2.1.11
   L-Aspartate 4-semialdehyde + NADP+ + phosphate ⇌ 4-Phospho-L-aspartate + H+ + NADPH  (cytosol)
   Genes: 561276.4.1005_2.peg

3. Choline sulfate sulfohydrolase, EC 3.1.6.6
   Choline sulfate + H2O → Choline + H+ + sulfate  (cytosol)
   Genes: SPN23F_RS09190

4. homoserine dehydrogenase (NADH), EC 1.1.1.3
   L-homoserine + NAD+ ⇌ L-Aspartate 4-semialdehyde + H+ + NADH  (cytosol)
   Genes: 561276.4.1405.peg

5. homoserine dehydrogenase (NADPH), EC 1.1.1.3
   L-homoserine + NADP+ ⇌ L-Aspartate 4-semialdehyde + H+ + NADPH  (cytosol)
   Genes: 561276.4.1405.peg

6. homoserine kinase, EC 2.7.1.39
   ATP + L-homoserine → ADP + H+ + O-phosphonato-L-homoserine(2-)  (cytosol)
   Genes: 561276.4.1404_6.peg

7. Threonine Synthase, EC 4.2.3.1
   H2O + O-phosphonato-L-homoserine(2-) → phosphate + L-threonine  (cytosol)
   Genes: 561276.4.2196.peg

8. L-Threonine Deaminase, EC 4.3.1.19
   L-threonine → 2-Oxobutanoate + Ammonium  (cytosol)
   Genes: 561276.4.456_1.peg

9. 3-Phospho-D-glycerateNAD+ 2-oxidoreductase, EC 1.1.1.95
   3-Phospho-D-glycerate + NAD+ ⇌ 3-phosphonatooxypyruvate(3-) + H+ + NADH  (cytosol)

10. Phosphoserine Transaminase, EC 2.6.1.52
   3-phosphonatooxypyruvate(3-) + L-glutamate → 2-Oxoglutarate + O-Phospho-L-serine  (cytosol)

11. Phosphoserine Phosphatase (L-Serine), EC 3.1.3.3
   H2O + O-Phospho-L-serine → phosphate + L-serine  (cytosol)
   Genes: 561276.4.1112_4.peg or 561276.4.1113_4.peg or 561276.4.1330_4.peg

12. Glycine Hydroxymethyltransferase, Reversible, EC 2.1.2.1
   L-serine + 5,6,7,8-Tetrahydrofolate ⇌ Glycine + H2O + 5,10-Methylenetetrahydrofolate  (cytosol)
   Genes: 561276.4.1014.peg